Formaldehyde assimilation, serine pathway in an organism or community that the file does not name
Subsystem of kegg_model (ArnaudBelcour/kegg2bipartitegraph), a genome-scale metabolic model of an organism or community that the file does not name. It holds 9 reactions and 22 genes.

1. (S)-malate:NAD+ oxidoreductase (R00342)
   (S)-Malate + NAD+ -> Oxaloacetate + NADH + H+  (cytosol)
   Genes: K00024 or K00025 or K00026

2. phosphate:oxaloacetate carboxy-lyase (adding phosphate;phosphoenolpyruvate-forming) (R00345)
   Orthophosphate + Oxaloacetate -> H2O + Phosphoenolpyruvate + CO2  (cytosol)
   Genes: K01595

3. (S)-malate:CoA ligase (ADP-forming) (R01256)
   ATP + (S)-Malate + CoA -> ADP + Orthophosphate + L-Malyl-CoA  (cytosol)
   Genes: K08692 or K14067

4. L-malyl-CoA glyoxylate-lyase (acetyl-CoA-forming) (R00473)
   L-Malyl-CoA -> Acetyl-CoA + Glyoxylate  (cytosol)
   Genes: K08691 or K19282

5. L-serine:glyoxylate aminotransferase (R00588)
   L-Serine + Glyoxylate -> Hydroxypyruvate + Glycine  (cytosol)
   Genes: K00830

6. 5,10-methylenetetrahydrofolate:glycine hydroxymethyltransferase (R00945)
   5,10-Methylenetetrahydrofolate + Glycine + H2O -> Tetrahydrofolate + L-Serine  (cytosol)
   Genes: K00600

7. ATP:(R)-glycerate 2-phosphotransferase (R08572)
   D-Glycerate + ATP -> 2-Phospho-D-glycerate + ADP  (cytosol)
   Genes: K00865 or K11529

8. 2-phospho-D-glycerate hydro-lyase (phosphoenolpyruvate-forming) (R00658)
   2-Phospho-D-glycerate -> Phosphoenolpyruvate + H2O  (cytosol)
   Genes: K01689 or K27394

9. D-glycerate:NAD+ 2-oxidoreductase (R01388)
   D-Glycerate + NAD+ -> Hydroxypyruvate + NADH + H+  (cytosol)
   Genes: K00015 or K00018 or K00049 or K00090 or K12972 or K15893 or K15919 or K22982